One subsystem of Path2Models BMID000000142793, a genome-scale metabolic model of Propionibacterium acnes C1: 9 reactions and 6 genes.
The model assigns no subsystems; reactions are grouped by the KEGG pathway of their KEGG reaction, so a group may be only a fragment of its pathway. Arrows are two-way because the pipeline did not curate directions.

1. ATP:pyridoxal 5'-phosphotransferase, EC 2.7.1.35
   H(+) + pyridoxamine 5'-phosphate(1-) + ADP <-> ATP + pyridoxaminium(1+)  (intracellular)
   Genes: PAC1_06395 or PAC1_08815
   KEGG R02493

2. pyridoxamine-5'-phosphate phosphohydrolase, EC 3.1.3.74
   H2O + pyridoxamine 5'-phosphate(1-) <-> pyridoxaminium(1+) + phosphate  (intracellular)
   Genes: PAC1_06395 or PAC1_08815
   KEGG R02494

3. ATP:pyridoxine 5'-phosphotransferase, EC 2.7.1.-, 2.7.1.35
   H(+) + pyridoxine 5'-phosphate(2-) + ADP <-> ATP + pyridoxine  (intracellular)
   Genes: PAC1_06395 or PAC1_08815
   KEGG R01909

4. pyridoxine-5'-phosphate phosphohydrolase, EC 3.1.3.74
   H2O + pyridoxine 5'-phosphate(2-) <-> pyridoxine + phosphate  (intracellular)
   Genes: PAC1_06395 or PAC1_08815
   KEGG R01911

5. O-Phospho-4-hydroxy-L-threonine phospho-lyase (adding water), EC 4.2.3.1
   H2O + 4-(phosphonooxy)-L-threonine <-> 4-hydroxy-L-threonine + phosphate  (intracellular)
   Genes: PAC1_06560
   KEGG R05086

6. O-Phospho-4-hydroxy-L-threonine:2-oxoglutarate aminotransferase, EC 2.6.1.52
   2-oxoglutarate + 4-(phosphonooxy)-L-threonine <-> (R)-3-hydroxy-2-oxo-4-(phosphonatoooxy)butanoate + L-glutamate  (intracellular)
   Genes: PAC1_02480
   KEGG R05085

7. Pyridoxal 5-phosphate synthase, EC 4.3.3.6
   H(+) + pyridoxal 5'-phosphate + 3 H2O + L-glutamate + phosphate <-> D-ribulose 5-phosphate(2-) + L-glutamine zwitterion + D-glyceraldehyde 3-phosphate  (intracellular)
   Genes: PAC1_05090 or PAC1_05085
   KEGG R07456

8. ATP:pyridoxal 5'-phosphotransferase, EC 2.7.1.35
   H(+) + pyridoxal 5'-phosphate + ADP <-> ATP + pyridoxal  (intracellular)
   Genes: PAC1_06395 or PAC1_08815
   KEGG R00174

9. pyridoxal-5'-phosphate phosphohydrolase, EC 3.1.3.74
   pyridoxal + phosphate <-> pyridoxal 5'-phosphate + H2O  (intracellular)
   Genes: PAC1_06395 or PAC1_08815
   KEGG R00173

Genes: PAC1_05090, PAC1_05085, PAC1_06395, PAC1_08815, PAC1_06560, PAC1_02480

Subsystem: Vitamin B6 metabolism